A KEGG organism pathway
Organism: Acetobacter pasteurianus IFO 3283-01-42C (Prokaryotes > Bacteria > Alphaproteobacteria > Acetobacter)
Genes are placed on KEGG's reference pathway by orthology. The organism may not use every step.

## Reaction sequence 1
(1) Pyruvate + Thiamin diphosphate => 2-(alpha-Hydroxyethyl)thiamine diphosphate. Pyruvate + Thiamin diphosphate <=> 2-(alpha-Hydroxyethyl)thiamine diphosphate + CO2 (R00014, EC 1.2.4.1). Catalysed by pyruvate dehydrogenase E1 component subunit alpha: APA42C_12180; pyruvate dehydrogenase E1 component subunit beta: APA42C_12170.
(2) 2-(alpha-Hydroxyethyl)thiamine diphosphate + Enzyme N6-(lipoyl)lysine <=> [Dihydrolipoyllysine-residue acetyltransferase] S-acetyldihydrolipoyllysine + Thiamin diphosphate (R03270, EC 1.2.4.1). Catalysed by pyruvate dehydrogenase E1 component subunit alpha: APA42C_12180; pyruvate dehydrogenase E1 component subunit beta: APA42C_12170.
(3) [Dihydrolipoyllysine-residue acetyltransferase] S-acetyldihydrolipoyllysine <=> Acetyl-CoA + Enzyme N6-(dihydrolipoyl)lysine. Acetyl-CoA + Enzyme N6-(dihydrolipoyl)lysine <=> CoA + [Dihydrolipoyllysine-residue acetyltransferase] S-acetyldihydrolipoyllysine (R02569, EC 2.3.1.12). Catalysed by pyruvate dehydrogenase E2 component (dihydrolipoyllysine-residue acetyltransferase): APA42C_05960, APA42C_12160.
Alternative to steps 1-3: Pyruvate => Acetyl-CoA. Pyruvate + CoA + NAD+ <=> Acetyl-CoA + CO2 + NADH + H+ (R00209, EC 1.2.1.104). Catalysed by pyruvate dehydrogenase E1 component subunit alpha: APA42C_12180; pyruvate dehydrogenase E1 component subunit beta: APA42C_12170; dihydrolipoyl dehydrogenase: APA42C_07680, APA42C_12150; pyruvate dehydrogenase E2 component (dihydrolipoyllysine-residue acetyltransferase): APA42C_05960, APA42C_12160. Alternatively: 2 Reduced ferredoxin + Acetyl-CoA + CO2 + 2 H+ <=> 2 Oxidized ferredoxin + Pyruvate + CoA (R01196, EC 1.2.7.1). Catalysed by pyruvate-ferredoxin/flavodoxin oxidoreductase: APA42C_14730. Alternatively: Pyruvate + CoA + Oxidized flavodoxin <=> Acetyl-CoA + CO2 + Reduced flavodoxin (R10866, EC 1.2.8.1). Catalysed by pyruvate-ferredoxin/flavodoxin oxidoreductase: APA42C_14730.
(4) Enzyme N6-(dihydrolipoyl)lysine <=> Enzyme N6-(lipoyl)lysine. Enzyme N6-(dihydrolipoyl)lysine + NAD+ <=> Enzyme N6-(lipoyl)lysine + NADH + H+ (R07618, EC 1.8.1.4). Catalysed by dihydrolipoyl dehydrogenase: APA42C_07680, APA42C_12150.

## Reaction sequence 2
(1) Acetyl-CoA <=> Acetyl phosphate. Acetyl-CoA + Orthophosphate <=> CoA + Acetyl phosphate (R00230, EC 2.3.1.8). Catalysed by phosphate acetyltransferase: APA42C_14710.
(2) Acetyl phosphate <=> Acetate. ATP + Acetate <=> ADP + Acetyl phosphate (R00315, EC 2.7.2.1). Catalysed by acetate kinase: APA42C_14700.

## Reaction sequence 3
(1) (S)-Malate <=> Pyruvate + CO2. (S)-Malate + NADP+ <=> Pyruvate + CO2 + NADPH + H+ (R00216, EC 1.1.1.40). Catalysed by malate dehydrogenase (oxaloacetate-decarboxylating)(NADP+): APA42C_01110.
(2) Pyruvate <=> Phosphoenolpyruvate. ATP + Pyruvate + Orthophosphate <=> AMP + Phosphoenolpyruvate + Diphosphate (R00206, EC 2.7.9.1). Catalysed by pyruvate, orthophosphate dikinase: APA42C_19100.

## Further reactions
Phosphoenolpyruvate => Oxaloacetate. Orthophosphate + Oxaloacetate <=> H2O + Phosphoenolpyruvate + CO2 (R00345, EC 4.1.1.31). Catalysed by phosphoenolpyruvate carboxylase: APA42C_16650.
Phosphoenolpyruvate => Pyruvate. ATP + Pyruvate <=> ADP + Phosphoenolpyruvate (R00200, EC 2.7.1.40). Catalysed by pyruvate kinase: APA42C_06160.
Acetate <=> Acetyl adenylate. ATP + Acetate <=> Diphosphate + Acetyl adenylate (R00316, EC 6.2.1.1). Catalysed by acetyl-CoA synthetase: APA42C_03620, APA42C_07080.
Acetyl adenylate <=> Acetyl-CoA. Acetyl adenylate + CoA <=> AMP + Acetyl-CoA (R00236, EC 6.2.1.1). Catalysed by acetyl-CoA synthetase: APA42C_03620, APA42C_07080.
Pyruvate => Acetate. Pyruvate + Ubiquinone + H2O <=> Acetate + Ubiquinol + CO2 (R03145, EC 1.2.5.1). Catalysed by pyruvate dehydrogenase (quinone): APA42C_20860.
Acetate <=> Acetyl-CoA. Succinyl-CoA + Acetate <=> Acetyl-CoA + Succinate (R10343, EC 2.8.3.18). Catalysed by succinyl-CoA:acetate CoA-transferase: APA42C_10710.
Acetyl-CoA => Malonyl-CoA. ATP + Acetyl-CoA + HCO3- <=> ADP + Orthophosphate + Malonyl-CoA (R00742, EC 6.4.1.2). Catalysed by acetyl-CoA carboxylase, biotin carboxylase subunit: APA42C_20730, APA42C_25210; acetyl-CoA carboxylase carboxyl transferase subunit alpha: APA42C_07900; acetyl-CoA carboxylase carboxyl transferase subunit beta: APA42C_26080; acetyl-CoA carboxylase biotin carboxyl carrier protein: APA42C_20720, APA42C_20740, APA42C_25200.
Acetyl-CoA <=> Acetate. Acetyl-CoA + Propanoate <=> Acetate + Propanoyl-CoA (R00928, EC 2.8.3.1). Catalysed by propionate CoA-transferase: APA42C_05650.
Acetyl-CoA => alpha-Isopropylmalate. alpha-Isopropylmalate + CoA <=> Acetyl-CoA + 3-Methyl-2-oxobutanoic acid + H2O (R01213, EC 2.3.3.13). Catalysed by 2-isopropylmalate synthase: APA42C_00770.
Pyruvate <=> (R)-Lactate. (R)-Lactate + Quinone <=> Pyruvate + Hydroquinone (R11591, EC 1.1.5.12). Catalysed by D-lactate dehydrogenase (quinone): APA42C_20440.
(R)-Lactate => Pyruvate. (R)-Lactate + 2 Ferricytochrome c <=> Pyruvate + 2 Ferrocytochrome c + 2 H+ (R00197, EC 1.1.2.4). Catalysed by D-lactate dehydrogenase (cytochrome): APA42C_21930.
(R)-Lactate <=> Pyruvate. (R)-Lactate + NAD+ <=> Pyruvate + NADH + H+ (R00704, EC 1.1.1.28). Catalysed by D-lactate dehydrogenase (quinone): APA42C_20440.
Phosphoenolpyruvate => Pyruvate. Nucleoside triphosphate + Pyruvate <=> NDP + Phosphoenolpyruvate (R02320, EC 2.7.1.40). Catalysed by pyruvate kinase: APA42C_06160.
(S)-Malate <=> Fumarate. (S)-Malate <=> Fumarate + H2O (R01082, EC 4.2.1.2). Catalysed by fumarate hydratase, class I: APA42C_24940; fumarate hydratase, class II: APA42C_14580.
(S)-Malate <=> Oxaloacetate. (S)-Malate + FAD <=> Oxaloacetate + FADH2 (R01257, EC 1.1.5.4). Catalysed by malate dehydrogenase (quinone): APA42C_11550.
Ethanol <=> Acetaldehyde. Ethanol + NADP+ <=> Acetaldehyde + NADPH + H+ (R00746, EC 1.1.1.2). Catalysed by alcohol dehydrogenase (NADP+): APA42C_15620.
Acetaldehyde <=> Acetate. Acetaldehyde + NAD+ + H2O <=> Acetate + NADH + H+ (R00710, EC 1.2.1.3). Catalysed by aldehyde dehydrogenase (NAD+): APA42C_20430.
Ethanol <=> Acetaldehyde. Ethanol + NAD+ <=> Acetaldehyde + NADH + H+ (R00754, EC 1.1.1.1). Catalysed by S-(hydroxymethyl)glutathione dehydrogenase / alcohol dehydrogenase: APA42C_12700; alcohol dehydrogenase, propanol-preferring: APA42C_00250, APA42C_08590.
(R)-S-Lactoylglutathione => (R)-Lactate. (R)-S-Lactoylglutathione + H2O <=> Glutathione + (R)-Lactate (R01736, EC 3.1.2.6). Catalysed by hydroxyacylglutathione hydrolase: APA42C_07740, APA42C_24160.
Methylglyoxal => Pyruvate. Methylglyoxal + NAD+ + H2O <=> Pyruvate + NADH + H+ (R00203, EC 1.2.1.22). Catalysed by lactaldehyde dehydrogenase / glycolaldehyde dehydrogenase: APA42C_04640.
(S)-Lactaldehyde => (S)-Lactate. (S)-Lactaldehyde + NAD+ + H2O <=> (S)-Lactate + NADH + H+ (R01446, EC 1.2.1.22). Catalysed by lactaldehyde dehydrogenase / glycolaldehyde dehydrogenase: APA42C_04640.
(R)-S-Lactoylglutathione <=> Methylglyoxal. (R)-S-Lactoylglutathione <=> Glutathione + Methylglyoxal (R02530, EC 4.4.1.5). Catalysed by lactoylglutathione lyase: APA42C_06620, APA42C_24670.
Ethanol <=> Acetaldehyde. Ethanol + 2 Ferricytochrome c <=> 2 Ferrocytochrome c + Acetaldehyde + 2 H+ (R05198, EC 1.1.2.8). Catalysed by alcohol dehydrogenase (cytochrome c): APA42C_22100.
Ethanol => Acetaldehyde. Ethanol + Ubiquinone <=> Acetaldehyde + Ubiquinol (R09479, EC 1.1.5.5). Catalysed by alcohol dehydrogenase (quinone), dehydrogenase subunit: APA42C_00870; alcohol dehydrogenase (quinone), cytochrome c subunit: APA42C_00860.

Name of this pathway: Pyruvate metabolism - Acetobacter pasteurianus IFO 3283-01-42C
KEGG pathway apw00620
Class: Metabolism > Carbohydrate metabolism

## Modules complete in this genome
Phosphate acetyltransferase-acetate kinase pathway, acetyl-CoA => acetate (M00579)
Pyruvate oxidation, pyruvate => acetyl-CoA (M00307)
CAM (Crassulacean acid metabolism), light (M00169)
